Peptidoglycan biosynthesis - Escherichia coli O81 ED1a (commensal)
KEGG pathway ecq00550
Organism: Escherichia coli O81 ED1a (commensal) (Prokaryotes > Bacteria > Enterobacteria > Escherichia)
The steps and any description are KEGG's general ones. This genome's genes are matched to them by orthology.
Class: Metabolism > Glycan biosynthesis and metabolism

Peptidoglycan is a macromolecule made of long aminosugar strands cross-linked by short peptides. It forms the cell wall in bacteria surrounding the cytoplasmic membrane. The glycan strands are typically comprised of repeating N-acetylglucosamine (GlcNAc) and N-acetylmuramic acid (MurNAc) disaccharides. Each MurNAc is linked to a peptide of three to five amino acid residues. Disaccharide subunits are first assembled on the cytoplasmic side of the bacterial membrane on a polyisoprenoid anchor (lipid I and II). Polymerization of disaccharide subunits by transglycosylases and cross-linking of glycan strands by transpeptidases occur on the other side of the membrane. Bacterial cell wall biosynthesis inhibitors form a major class of antibiotics.

## Reactions
  UDP-N-acetyl-alpha-D-glucosamine => UDP-N-acetyl-3-(1-carboxyvinyl)-D-glucosamine. Phosphoenolpyruvate + UDP-N-acetyl-alpha-D-glucosamine <=> UDP-N-acetyl-3-(1-carboxyvinyl)-D-glucosamine + Orthophosphate (R00660, EC 2.5.1.7). Catalysed by UDP-N-acetylglucosamine 1-carboxyvinyltransferase: murA (ECED1_3847).
  UDP-N-acetyl-3-(1-carboxyvinyl)-D-glucosamine => UDP-N-acetylmuramate. UDP-N-acetylmuramate + NAD+ <=> UDP-N-acetyl-3-(1-carboxyvinyl)-D-glucosamine + NADH + H+ (R03191, EC 1.3.1.98). Catalysed by UDP-N-acetylmuramate dehydrogenase: murB (ECED1_4683).
  UDP-N-acetylmuramate => UDP-N-acetylmuramoyl-L-alanine. ATP + UDP-N-acetylmuramate + L-Alanine <=> ADP + Orthophosphate + UDP-N-acetylmuramoyl-L-alanine (R03193, EC 6.3.2.8). Catalysed by UDP-N-acetylmuramate--alanine ligase: murC (ECED1_0092).
  UDP-N-acetylmuramoyl-L-alanine => UDP-N-acetylmuramoyl-L-alanyl-D-glutamate. ATP + UDP-N-acetylmuramoyl-L-alanine + D-Glutamate <=> ADP + Orthophosphate + UDP-N-acetylmuramoyl-L-alanyl-D-glutamate (R02783, EC 6.3.2.9). Catalysed by UDP-N-acetylmuramoylalanine--D-glutamate ligase: murD (ECED1_0089).
  UDP-N-acetylmuramoyl-L-alanyl-gamma-D-glutamyl-L-lysine + D-Alanyl-D-alanine => UDPMurNAc(oyl-L-Ala-D-gamma-Glu-L-Lys-D-Ala-D-Ala). ATP + UDP-N-acetylmuramoyl-L-alanyl-gamma-D-glutamyl-L-lysine + D-Alanyl-D-alanine <=> ADP + Orthophosphate + UDPMurNAc(oyl-L-Ala-D-gamma-Glu-L-Lys-D-Ala-D-Ala) (R04573, EC 6.3.2.10). Catalysed by UDP-N-acetylmuramoyl-tripeptide--D-alanyl-D-alanine ligase: murF (ECED1_0087).
  UDPMurNAc(oyl-L-Ala-D-gamma-Glu-L-Lys-D-Ala-D-Ala) + di-trans,poly-cis-Undecaprenyl phosphate => MurAc(oyl-L-Ala-D-gamma-Glu-L-Lys-D-Ala-D-Ala)-diphospho-undecaprenol. UDPMurNAc(oyl-L-Ala-D-gamma-Glu-L-Lys-D-Ala-D-Ala) + di-trans,poly-cis-Undecaprenyl phosphate <=> UMP + MurAc(oyl-L-Ala-D-gamma-Glu-L-Lys-D-Ala-D-Ala)-diphospho-undecaprenol (R05629, EC 2.7.8.13). Catalysed by phospho-N-acetylmuramoyl-pentapeptide-transferase: mraY (ECED1_0088).
  MurAc(oyl-L-Ala-D-gamma-Glu-L-Lys-D-Ala-D-Ala)-diphospho-undecaprenol => Undecaprenyl-diphospho-N-acetylmuramoyl-(N-acetylglucosamine)-L-alanyl-gamma-D-glutamyl-L-lysyl-D-alanyl-D-alanine. MurAc(oyl-L-Ala-D-gamma-Glu-L-Lys-D-Ala-D-Ala)-diphospho-undecaprenol + UDP-N-acetyl-alpha-D-glucosamine <=> Undecaprenyl-diphospho-N-acetylmuramoyl-(N-acetylglucosamine)-L-alanyl-gamma-D-glutamyl-L-lysyl-D-alanyl-D-alanine + UDP (R05662, EC 2.4.1.227). Catalysed by UDP-N-acetylglucosamine--N-acetylmuramyl-(pentapeptide) pyrophosphoryl-undecaprenol N-acetylglucosamine transferase: murG (ECED1_0091).
  UDP-N-acetylmuramoyl-L-alanyl-D-glutamate => UDP-N-acetylmuramoyl-L-alanyl-gamma-D-glutamyl-meso-2,6-diaminopimelate. ATP + UDP-N-acetylmuramoyl-L-alanyl-D-glutamate + meso-2,6-Diaminoheptanedioate <=> ADP + Orthophosphate + UDP-N-acetylmuramoyl-L-alanyl-gamma-D-glutamyl-meso-2,6-diaminopimelate (R02788, EC 6.3.2.13). Catalysed by UDP-N-acetylmuramoyl-L-alanyl-D-glutamate--2,6-diaminopimelate ligase: murE (ECED1_0086).
  UDP-N-acetylmuramoyl-L-alanyl-gamma-D-glutamyl-meso-2,6-diaminopimelate + D-Alanyl-D-alanine => UDP-N-acetylmuramoyl-L-alanyl-D-glutamyl-6-carboxy-L-lysyl-D-alanyl-D-alanine. ATP + UDP-N-acetylmuramoyl-L-alanyl-gamma-D-glutamyl-meso-2,6-diaminopimelate + D-Alanyl-D-alanine <=> ADP + Orthophosphate + UDP-N-acetylmuramoyl-L-alanyl-D-glutamyl-6-carboxy-L-lysyl-D-alanyl-D-alanine (R04617, EC 6.3.2.10). Catalysed by UDP-N-acetylmuramoyl-tripeptide--D-alanyl-D-alanine ligase: murF.
  UDP-N-acetylmuramoyl-L-alanyl-D-glutamyl-6-carboxy-L-lysyl-D-alanyl-D-alanine + di-trans,poly-cis-Undecaprenyl phosphate => Undecaprenyl-diphospho-N-acetylmuramoyl-L-alanyl-D-glutamyl-meso-2,6-diaminopimeloyl-D-alanyl-D-alanine. UDP-N-acetylmuramoyl-L-alanyl-D-glutamyl-6-carboxy-L-lysyl-D-alanyl-D-alanine + di-trans,poly-cis-Undecaprenyl phosphate <=> UMP + Undecaprenyl-diphospho-N-acetylmuramoyl-L-alanyl-D-glutamyl-meso-2,6-diaminopimeloyl-D-alanyl-D-alanine (R05630, EC 2.7.8.13). Catalysed by phospho-N-acetylmuramoyl-pentapeptide-transferase: mraY.
  Undecaprenyl-diphospho-N-acetylmuramoyl-L-alanyl-D-glutamyl-meso-2,6-diaminopimeloyl-D-alanyl-D-alanine => Undecaprenyl-diphospho-N-acetylmuramoyl-(N-acetylglucosamine)-L-alanyl-D-glutamyl-meso-2,6-diaminopimeloyl-D-alanyl-D-alanine. Undecaprenyl-diphospho-N-acetylmuramoyl-L-alanyl-D-glutamyl-meso-2,6-diaminopimeloyl-D-alanyl-D-alanine + UDP-N-acetyl-alpha-D-glucosamine <=> Undecaprenyl-diphospho-N-acetylmuramoyl-(N-acetylglucosamine)-L-alanyl-D-glutamyl-meso-2,6-diaminopimeloyl-D-alanyl-D-alanine + UDP (R05032, EC 2.4.1.227). Catalysed by UDP-N-acetylglucosamine--N-acetylmuramyl-(pentapeptide) pyrophosphoryl-undecaprenol N-acetylglucosamine transferase: murG.
  UDP-N-acetyl-3-(1-carboxyvinyl)-D-glucosamine => UDP-N-acetylmuramate. UDP-N-acetylmuramate + NADP+ <=> UDP-N-acetyl-3-(1-carboxyvinyl)-D-glucosamine + NADPH + H+ (R03192, EC 1.3.1.98). Catalysed by UDP-N-acetylmuramate dehydrogenase: murB.
  D-Alanine <=> D-Alanyl-D-alanine. ATP + 2 D-Alanine <=> ADP + Orthophosphate + D-Alanyl-D-alanine (R01150, EC 6.3.2.4). Catalysed by D-alanine-D-alanine ligase: ddlB (ECED1_0093), ddlA (ECED1_0404).
  trans,trans-Farnesyl diphosphate => di-trans,poly-cis-Undecaprenyl diphosphate. trans,trans-Farnesyl diphosphate + 8 Isopentenyl diphosphate <=> di-trans,poly-cis-Undecaprenyl diphosphate + 8 Diphosphate (R06447, EC 2.5.1.31). Catalysed by undecaprenyl diphosphate synthase: ispU (ECED1_0180).
  di-trans,poly-cis-Undecaprenyl diphosphate => di-trans,poly-cis-Undecaprenyl phosphate. di-trans,poly-cis-Undecaprenyl diphosphate + H2O <=> di-trans,poly-cis-Undecaprenyl phosphate + Orthophosphate (R05627, EC 3.6.1.27). Catalysed by undecaprenyl-diphosphatase: bacA (ECED1_3726); undecaprenyl-diphosphatase: ybjG (ECED1_0805).

## Other genes on the map
  mtgA (ECED1_3866): biosynthetic peptidoglycan transglycosylase [K03814; EC 2.4.99.28]
  mrcA (ECED1_4055): fused penicillin-binding protein 1a: murein transglycosylase; murein transpeptidase [K05366; EC 2.4.99.28, 3.4.16.4]
  mrcB (ECED1_0154): fused glycosyl transferase; transpeptidase [K05365; EC 2.4.99.28, 3.4.16.4]
  pbpC (ECED1_2950): fused transglycosylase; transpeptidase [K05367; EC 2.4.99.28]
  ftsW (ECED1_0090): integral membrane protein involved in stabilizing FstZ ring during cell division [K03588; EC 2.4.99.28]
  mrdB (ECED1_0631): cell wall shape-determining protein [K05837; EC 2.4.99.28]
  mrdA (ECED1_0632): transpeptidase involved in peptidoglycan synthesis (penicillin-binding protein 2) [K05515; EC 3.4.16.4]
  ftsI (ECED1_0085): transpeptidase involved in septal peptidoglycan synthesis (penicillin-binding protein 3) [K03587; EC 3.4.16.4]
  dacA (ECED1_0628): D-alanyl-D-alanine carboxypeptidase (penicillin-binding protein 5) [K07258; EC 3.4.16.4]
  dacC (ECED1_0803): D-alanyl-D-alanine carboxypeptidase (penicillin-binding protein 6a) [K07258; EC 3.4.16.4]
  dacD (ECED1_2361): D-alanyl-D-alanine carboxypeptidase (penicillin-binding protein 6b) [K07258; EC 3.4.16.4]
  dacB (ECED1_3840): D-alanyl-D-alanine carboxypeptidase [K07259; EC 3.4.16.4, 3.4.21.-]
